# Cardiolipin Biosynthesis CL(15:0/i-15:0/16:0/a-21:0) (SMP0222866, PW224559)

Organism: Homo sapiens
Category: Metabolite Pathway / Metabolic

## Description
Cardiolipin (CL) is an important component of the inner mitochondrial membrane where it constitutes about 20% of the total lipid composition. It is essential for the optimal function of numerous enzymes that are involved in mitochondrial energy metabolism (Wikipedia). Cardiolipin biosynthesis occurs mainly in the mitochondria, but there also exists an alternative synthesis route for CDP-diacylglycerol that takes place in the endoplasmic reticulum. This second route may supplement this pathway. All membrane-localized enzymes are coloured dark green in the image. First, dihydroxyacetone phosphate (or glycerone phosphate) from glycolysis is used by the cytosolic enzyme glycerol-3-phosphate dehydrogenase [NAD(+)] to synthesize sn-glycerol 3-phosphate. Second, the mitochondrial outer membrane enzyme glycerol-3-phosphate acyltransferase esterifies an acyl-group to the sn-1 position of sn-glycerol 3-phosphate to form 1-acyl-sn-glycerol 3-phosphate (lysophosphatidic acid or LPA). Third, the enzyme 1-acyl-sn-glycerol-3-phosphate acyltransferase converts LPA into phosphatidic acid (PA or 1,2-diacyl-sn-glycerol 3-phosphate) by esterifying an acyl-group to the sn-2 position of the glycerol backbone. PA is then transferred to the inner mitochondrial membrane to continue cardiolipin synthesis. Fourth, magnesium-dependent phosphatidate cytidylyltransferase catalyzes the conversion of PA into CDP-diacylglycerol. Fifth, CDP-diacylglycerol--glycerol-3-phosphate 3-phosphatidyltransferase synthesizes phosphatidylglycerophosphate (PGP). Sixth, phosphatidylglycerophosphatase and protein-tyrosine phosphatase dephosphorylates PGP to form phosphatidylglycerol (PG). Last, cardiolipin synthase catalyzes the synthesis of cardiolipin by transferring a phosphatidyl group from a second CDP-diacylglycerol to PG. It requires a divalent metal cation cofactor.

## Reactions among these elements
1. Dihydroxyacetone phosphate + NADH => Glycerol 3-phosphate + NAD; catalysed by Glycerol-3-phosphate dehydrogenase [NAD(+)], cytoplasmic (GPD1)
2. CDP-DG(15:0/15:0) + Glycerol 3-phosphate => PGP(15:0/15:0) + Cytidine monophosphate; catalysed by CDP-diacylglycerol--glycerol-3-phosphate 3-phosphatidyltransferase, mitochondrial

## Proteins
Glycerol-3-phosphate dehydrogenase [NAD(+)], cytoplasmic (GPD1, P21695); 1-Acyl-sn-glycerol-3-phosphate acyltransferase epsilon (AGPAT5, Q9NUQ2); Phosphatidate cytidylyltransferase 2 (CDS2, O95674); CDP-diacylglycerol--glycerol-3-phosphate 3-phosphatidyltransferase, mitochondrial (PGS1, Q32NB8); Phosphatidylglycerophosphatase and protein-tyrosine phosphatase 1 (PTPMT1, Q8WUK0); Cardiolipin synthase (CRLS1, Q9UJA2); Glycerol-3-phosphate acyltransferase

## Genes in the diagram
GPAM

## Metabolites
CDP-DG(15:0/15:0); Coenzyme A; Cytidine monophosphate; Cytidine triphosphate; Dihydroxyacetone phosphate; Glycerol 3-phosphate; Hydrogen Ion; LysoPA(15:0/0:0); NAD; NADH; Oleoyl-CoA; PA(15:0/15:0); PG(16:0/16:0); PGP(15:0/15:0); Phosphate; Pyrophosphate; Tetradecanoyl-CoA ; Water

## References
PMID 16678169, PMID 21173190, PMID 22409430, PMID 16460752, PMID 24549054, PMID 7772607, PMID 14702039, PMID 17974005